Cardiolipin Biosynthesis CL(i-15:0/16:0/16:0/19:0) (SMP0235894, PW237639)

Organism: Homo sapiens
Category: Metabolite Pathway / Metabolic

Summary
Cardiolipin (CL) is an important component of the inner mitochondrial membrane where it constitutes about 20% of the total lipid composition. It is essential for the optimal function of numerous enzymes that are involved in mitochondrial energy metabolism (Wikipedia). Cardiolipin biosynthesis occurs mainly in the mitochondria, but there also exists an alternative synthesis route for CDP-diacylglycerol that takes place in the endoplasmic reticulum. This second route may supplement this pathway. All membrane-localized enzymes are coloured dark green in the image. First, dihydroxyacetone phosphate (or glycerone phosphate) from glycolysis is used by the cytosolic enzyme glycerol-3-phosphate dehydrogenase [NAD(+)] to synthesize sn-glycerol 3-phosphate. Second, the mitochondrial outer membrane enzyme glycerol-3-phosphate acyltransferase esterifies an acyl-group to the sn-1 position of sn-glycerol 3-phosphate to form 1-acyl-sn-glycerol 3-phosphate (lysophosphatidic acid or LPA). Third, the enzyme 1-acyl-sn-glycerol-3-phosphate acyltransferase converts LPA into phosphatidic acid (PA or 1,2-diacyl-sn-glycerol 3-phosphate) by esterifying an acyl-group to the sn-2 position of the glycerol backbone. PA is then transferred to the inner mitochondrial membrane to continue cardiolipin synthesis. Fourth, magnesium-dependent phosphatidate cytidylyltransferase catalyzes the conversion of PA into CDP-diacylglycerol. Fifth, CDP-diacylglycerol--glycerol-3-phosphate 3-phosphatidyltransferase synthesizes phosphatidylglycerophosphate (PGP). Sixth, phosphatidylglycerophosphatase and protein-tyrosine phosphatase dephosphorylates PGP to form phosphatidylglycerol (PG). Last, cardiolipin synthase catalyzes the synthesis of cardiolipin by transferring a phosphatidyl group from a second CDP-diacylglycerol to PG. It requires a divalent metal cation cofactor.

Proteins
Glycerol-3-phosphate dehydrogenase [NAD(+)], cytoplasmic (GPD1, P21695); 1-Acyl-sn-glycerol-3-phosphate acyltransferase epsilon (AGPAT5, Q9NUQ2); Phosphatidate cytidylyltransferase 2 (CDS2, O95674); CDP-diacylglycerol--glycerol-3-phosphate 3-phosphatidyltransferase, mitochondrial (PGS1, Q32NB8); Phosphatidylglycerophosphatase and protein-tyrosine phosphatase 1 (PTPMT1, Q8WUK0); Cardiolipin synthase (CRLS1, Q9UJA2); Glycerol-3-phosphate acyltransferase

Genes in the diagram
GPAM

Metabolites
Coenzyme A; Cytidine monophosphate; Cytidine triphosphate; Dihydroxyacetone phosphate; Glycerol 3-phosphate; Hydrogen Ion; Isopentadecanoyl-CoA; LysoPA(i-15:0/0:0); NAD; NADH; PA(i-15:0/16:0); PG(16:0/16:0); Phosphate; Pyrophosphate; Water

Reactions among these elements
1. Dihydroxyacetone phosphate + NADH => Glycerol 3-phosphate + NAD; enzyme: Glycerol-3-phosphate dehydrogenase [NAD(+)], cytoplasmic (GPD1)
2. Isopentadecanoyl-CoA + Glycerol 3-phosphate => Coenzyme A + LysoPA(i-15:0/0:0); enzyme: Glycerol-3-phosphate acyltransferase

References
PMID 16678169, PMID 21173190, PMID 22409430, PMID 16460752, PMID 24549054, PMID 7772607, PMID 14702039, PMID 17974005